Methylglyoxal Metabolism in an organism or community that the file does not name
Subsystem of SRR9220159.asm1 (Gibbons-Lab/2021_microbiome_course_data), a genome-scale metabolic model of an organism or community that the file does not name. It holds 8 reactions and 18 genes.
The model file names no subsystems; reactions are grouped by the subsystem or pathway that their identifiers have in BiGG, VMH, KEGG or MetaCyc, so a group may be only a fragment of its pathway.

1. Aminoacetone:oxygen oxidoreductase(deaminating)(flavin-containing) (AACTOOR), EC 1.4.3.21, 1.4.3.4, 1.4.3.6
   Aminoacetone + H2O + O2 => Hydrogen peroxide + Methylglyoxal + Ammonium  (cytosol)
   Genes: k141_262_16
   Rhea 28186, 28187; KEGG R02529; MetaNetX MNXR95149

2. Aldose reductase (methylglyoxal) (ALR2), EC 1.1.1.-
   H+ + Methylglyoxal + Nicotinamide adenine dinucleotide phosphate - reduced => Acetol cytosol + Nicotinamide adenine dinucleotide phosphate  (cytosol)
   Genes: k141_100_48 or k141_102_64 or k141_102_73 or k141_145_2 or k141_206_69 or k141_215_20 or k141_235_29 or k141_253_24 or k141_258_16 or k141_68_6
   Rhea 27986, 27987; KEGG R02528; MetaNetX MNXR95788

3. Glyoxalase III (GLYOX3), EC 4.2.1.130
   H2O + Methylglyoxal => H+ + D-Lactate  (cytosol)
   Genes: k141_124_2
   Rhea 27754, 27755; KEGG R09796; MetaNetX MNXR100354

4. D-Lactaldehyde:NAD+ 1-oxidoreductase (LALDO2x), EC 1.1.1.78, 1.1.1.79
   H+ + Methylglyoxal + Nicotinamide adenine dinucleotide - reduced => D-Lactaldehyde + Nicotinamide adenine dinucleotide  (cytosol)
   Genes: k141_102_73 or k141_215_20 or k141_235_95
   Rhea 24528, 24529; KEGG R02527; MetaNetX MNXR101008

5. Lacaldehyde reductase (R-propane-1,2-diol forming) (LCARR), EC 1.1.1.77
   H+ + D-Lactaldehyde + Nicotinamide adenine dinucleotide - reduced <=> (R)-Propane-1,2-diol + Nicotinamide adenine dinucleotide  (cytosol)
   Genes: k141_102_73 or k141_215_53
   Rhea 23872, 23873; KEGG R03080; MetaNetX MNXR95713

6. Lactoylglutathione lyase (LGTHL), EC 4.4.1.5
   Reduced glutathione + Methylglyoxal => (R)-S-Lactoylglutathione  (cytosol)
   Genes: k141_100_15 or k141_124_2 or k141_253_250
   Rhea 19069, 19070; KEGG R02530; MetaNetX MNXR100355

7. Hydroxyacylglutathione hydrolase (GLYOX), EC 3.1.2.6
   H2O + (R)-S-Lactoylglutathione => Reduced glutathione + H+ + D-Lactate  (cytosol)
   Genes: k141_124_2 or k141_145_7
   Rhea 25245, 25246; KEGG R01736; MetaNetX MNXR100353

8. Methylglyoxal synthase (MGSA), EC 4.2.3.3
   Dihydroxyacetone phosphate => Methylglyoxal + Phosphate  (cytosol)
   Genes: k141_41_70 (can also be spontaneous)
   Rhea 17937, 17938; KEGG R01016; MetaNetX MNXR101551

Genes: k141_262_16, k141_100_48, k141_102_64, k141_102_73, k141_145_2, k141_206_69, k141_215_20, k141_235_29, k141_253_24, k141_258_16, k141_68_6, k141_124_2, k141_145_7, k141_235_95, k141_215_53, k141_100_15, k141_253_250, k141_41_70